Transport in an organism or community that the file does not name (part 11 of 14)
Subsystem of metannogen (qiqiguana/candor), a genome-scale metabolic model of an organism or community that the file does not name. It holds 2235 reactions.
The model file names no subsystems; reactions are grouped by the subsystem or pathway that their identifiers have in BiGG, VMH, KEGG or MetaCyc, so a group may be only a fragment of its pathway.

- L_Isoleucine [outside the cell] + L_Valine [cytosol] + Sodium [outside the cell] <=> L_Isoleucine [cytosol] + L_Valine [outside the cell] + Sodium [cytosol]. L_Isoleucine@ext + L_Valine@cyto + Sodium@ext <=> L_Isoleucine@cyto + L_Valine@ext + Sodium@cyto, no gene assigned.
- L_Threonine [outside the cell] + L_Isoleucine [cytosol] <=> L_Threonine [cytosol] + L_Isoleucine [outside the cell]. L_Threonine@ext + L_Isoleucine@cyto <=> L_Threonine@cyto + L_Isoleucine@ext, no gene assigned.
- L_Threonine [outside the cell] <=> L_Threonine [cytosol]. L_Threonine@ext <=> L_Threonine@cyto, no gene assigned.
- L_Threonine [lysosome] <=> L_Threonine [cytosol]. L_Threonine@A <=> L_Threonine@B, no gene assigned.
- L_Threonine [cytosol] => L_Threonine [mitochondrium]. L_Threonine@A __> L_Threonine@B, no gene assigned.
- L_Threonine [outside the cell] + L_Threonine [cytosol] + Sodium [outside the cell] <=> L_Threonine [cytosol] + L_Threonine [outside the cell] + Sodium [cytosol]. L_Threonine@ext + L_Threonine@cyto + Sodium@ext <=> L_Threonine@cyto + L_Threonine@ext + Sodium@cyto, no gene assigned.
- L_Threonine [cytosol] + Sodium [cytosol] <=> L_Threonine [outside the cell] + Sodium [outside the cell]. L_Threonine@A + Sodium@A <=> L_Threonine@B + Sodium@B, no gene assigned.
- L_Threonine [outside the cell] + Sodium [outside the cell] <=> L_Threonine [cytosol] + Sodium [cytosol]. L_Threonine@ext + Sodium@ext <=> L_Threonine@cyto + Sodium@cyto, no gene assigned.
- L_Homoserine [outside the cell] + L_Threonine [cytosol] <=> L_Homoserine [cytosol] + L_Threonine [outside the cell]. L_Homoserine@ext + L_Threonine@cyto <=> L_Homoserine@cyto + L_Threonine@ext, no gene assigned.
- L_Threonine [outside the cell] + L_Homoserine [cytosol] <=> L_Threonine [cytosol] + L_Homoserine [outside the cell]. L_Threonine@ext + L_Homoserine@cyto <=> L_Threonine@cyto + L_Homoserine@ext, no gene assigned.
- L_Homoserine [outside the cell] + L_Threonine [cytosol] <=> L_Homoserine [cytosol] + L_Threonine [outside the cell]. L_Homoserine@ext + L_Threonine@cyto <=> L_Homoserine@cyto + L_Threonine@ext, no gene assigned.
- L_Threonine [outside the cell] + L_Homoserine [cytosol] + Sodium [outside the cell] <=> L_Threonine [cytosol] + L_Homoserine [outside the cell] + Sodium [cytosol]. L_Threonine@ext + L_Homoserine@cyto + Sodium@ext <=> L_Threonine@cyto + L_Homoserine@ext + Sodium@cyto, no gene assigned.
- L_Homoserine [outside the cell] + L_Threonine [cytosol] + Sodium [outside the cell] <=> L_Homoserine [cytosol] + L_Threonine [outside the cell] + Sodium [cytosol]. L_Homoserine@ext + L_Threonine@cyto + Sodium@ext <=> L_Homoserine@cyto + L_Threonine@ext + Sodium@cyto, no gene assigned.
- L_Citrulline [outside the cell] + L_Threonine [cytosol] <=> L_Citrulline [cytosol] + L_Threonine [outside the cell]. L_Citrulline@ext + L_Threonine@cyto <=> L_Citrulline@cyto + L_Threonine@ext, no gene assigned.
- L_Threonine [outside the cell] + Sodium [outside the cell] + L_Citrulline [cytosol] <=> L_Threonine [cytosol] + Sodium [cytosol] + L_Citrulline [outside the cell]. L_Threonine@ext + Sodium@ext + L_Citrulline@cyto <=> L_Threonine@cyto + Sodium@cyto + L_Citrulline@ext, no gene assigned.
- L_Isoleucine [outside the cell] + L_Threonine [cytosol] <=> L_Isoleucine [cytosol] + L_Threonine [outside the cell]. L_Isoleucine@ext + L_Threonine@cyto <=> L_Isoleucine@cyto + L_Threonine@ext, no gene assigned.
- L_Threonine [outside the cell] + L_Isoleucine [cytosol] <=> L_Threonine [cytosol] + L_Isoleucine [outside the cell]. L_Threonine@ext + L_Isoleucine@cyto <=> L_Threonine@cyto + L_Isoleucine@ext, no gene assigned.
- L_Isoleucine [outside the cell] + L_Threonine [cytosol] <=> L_Isoleucine [cytosol] + L_Threonine [outside the cell]. L_Isoleucine@ext + L_Threonine@cyto <=> L_Isoleucine@cyto + L_Threonine@ext, no gene assigned.
- L_Threonine [outside the cell] + L_Isoleucine [cytosol] + Sodium [outside the cell] <=> L_Threonine [cytosol] + L_Isoleucine [outside the cell] + Sodium [cytosol]. L_Threonine@ext + L_Isoleucine@cyto + Sodium@ext <=> L_Threonine@cyto + L_Isoleucine@ext + Sodium@cyto, no gene assigned.
- L_Isoleucine [outside the cell] + L_Threonine [cytosol] + Sodium [outside the cell] <=> L_Isoleucine [cytosol] + L_Threonine [outside the cell] + Sodium [cytosol]. L_Isoleucine@ext + L_Threonine@cyto + Sodium@ext <=> L_Isoleucine@cyto + L_Threonine@ext + Sodium@cyto, no gene assigned.
- L_Homoserine [outside the cell] + L_Isoleucine [cytosol] <=> L_Homoserine [cytosol] + L_Isoleucine [outside the cell]. L_Homoserine@ext + L_Isoleucine@cyto <=> L_Homoserine@cyto + L_Isoleucine@ext, no gene assigned.
- L_Homoserine [outside the cell] <=> L_Homoserine [cytosol]. L_Homoserine@ext <=> L_Homoserine@cyto, no gene assigned.
- L_Homoserine [outside the cell] + L_Homoserine [cytosol] + Sodium [outside the cell] <=> L_Homoserine [cytosol] + L_Homoserine [outside the cell] + Sodium [cytosol]. L_Homoserine@ext + L_Homoserine@cyto + Sodium@ext <=> L_Homoserine@cyto + L_Homoserine@ext + Sodium@cyto, no gene assigned.
- L_Homoserine [outside the cell] + Sodium [outside the cell] <=> L_Homoserine [cytosol] + Sodium [cytosol]. L_Homoserine@ext + Sodium@ext <=> L_Homoserine@cyto + Sodium@cyto, no gene assigned.
- L_Citrulline [outside the cell] + L_Homoserine [cytosol] <=> L_Citrulline [cytosol] + L_Homoserine [outside the cell]. L_Citrulline@ext + L_Homoserine@cyto <=> L_Citrulline@cyto + L_Homoserine@ext, no gene assigned.
- L_Homoserine [outside the cell] + Sodium [outside the cell] + L_Citrulline [cytosol] <=> L_Homoserine [cytosol] + Sodium [cytosol] + L_Citrulline [outside the cell]. L_Homoserine@ext + Sodium@ext + L_Citrulline@cyto <=> L_Homoserine@cyto + Sodium@cyto + L_Citrulline@ext, no gene assigned.
- L_Isoleucine [outside the cell] + L_Homoserine [cytosol] <=> L_Isoleucine [cytosol] + L_Homoserine [outside the cell]. L_Isoleucine@ext + L_Homoserine@cyto <=> L_Isoleucine@cyto + L_Homoserine@ext, no gene assigned.
- L_Homoserine [outside the cell] + L_Isoleucine [cytosol] <=> L_Homoserine [cytosol] + L_Isoleucine [outside the cell]. L_Homoserine@ext + L_Isoleucine@cyto <=> L_Homoserine@cyto + L_Isoleucine@ext, no gene assigned.
- L_Homoserine [outside the cell] + L_Isoleucine [cytosol] + Sodium [outside the cell] <=> L_Homoserine [cytosol] + L_Isoleucine [outside the cell] + Sodium [cytosol]. L_Homoserine@ext + L_Isoleucine@cyto + Sodium@ext <=> L_Homoserine@cyto + L_Isoleucine@ext + Sodium@cyto, no gene assigned.
- L_Isoleucine [outside the cell] + L_Homoserine [cytosol] + Sodium [outside the cell] <=> L_Isoleucine [cytosol] + L_Homoserine [outside the cell] + Sodium [cytosol]. L_Isoleucine@ext + L_Homoserine@cyto + Sodium@ext <=> L_Isoleucine@cyto + L_Homoserine@ext + Sodium@cyto, no gene assigned.
- L_Citrulline [outside the cell] + L_Isoleucine [cytosol] <=> L_Citrulline [cytosol] + L_Isoleucine [outside the cell]. L_Citrulline@ext + L_Isoleucine@cyto <=> L_Citrulline@cyto + L_Isoleucine@ext, no gene assigned.
- L_Citrulline [outside the cell] <=> L_Citrulline [cytosol]. L_Citrulline@ext <=> L_Citrulline@cyto, no gene assigned.
- L_Citrulline [cytosol] <=> L_Citrulline [outside the cell]. L_Citrulline@A <=> L_Citrulline@B, no gene assigned.
- L_Isoleucine [outside the cell] + Sodium [outside the cell] + L_Citrulline [cytosol] <=> L_Isoleucine [cytosol] + Sodium [cytosol] + L_Citrulline [outside the cell]. L_Isoleucine@ext + Sodium@ext + L_Citrulline@cyto <=> L_Isoleucine@cyto + Sodium@cyto + L_Citrulline@ext, no gene assigned.
- L_Isoleucine [outside the cell] <=> L_Isoleucine [cytosol]. L_Isoleucine@ext <=> L_Isoleucine@cyto, no gene assigned.
- L_Isoleucine [lysosome] <=> L_Isoleucine [cytosol]. L_Isoleucine@A <=> L_Isoleucine@B, no gene assigned.
- L_Isoleucine [outside the cell] + L_Isoleucine [cytosol] + Sodium [outside the cell] <=> L_Isoleucine [cytosol] + L_Isoleucine [outside the cell] + Sodium [cytosol]. L_Isoleucine@ext + L_Isoleucine@cyto + Sodium@ext <=> L_Isoleucine@cyto + L_Isoleucine@ext + Sodium@cyto, no gene assigned.
- L_Isoleucine [cytosol] + Sodium [cytosol] <=> L_Isoleucine [outside the cell] + Sodium [outside the cell]. L_Isoleucine@A + Sodium@A <=> L_Isoleucine@B + Sodium@B, no gene assigned.
- Oxalate [cytosol] + Orthophosphate [mitochondrium] <=> Oxalate [mitochondrium] + Orthophosphate [cytosol]. Oxalate@cyto + Orthophosphate@mitoMx <=> Oxalate@mitoMx + Orthophosphate@cyto, no gene assigned.
- Citrate [mitochondrium] + Oxalate [cytosol] <=> Citrate [cytosol] + Oxalate [mitochondrium]. Citrate@mitoMx + Oxalate@cyto <=> Citrate@cyto + Oxalate@mitoMx, no gene assigned.
- Citrate [cytosol] + S Malate [mitochondrium] <=> Citrate [mitochondrium] + S Malate [cytosol]. Citrate@B + _S__Malate@A <=> Citrate@A + _S__Malate@B, no gene assigned.
- S Malate [cytosol] + Orthophosphate [mitochondrium] <=> S Malate [mitochondrium] + Orthophosphate [cytosol]. _S__Malate@cyto + Orthophosphate@mitoMx <=> _S__Malate@mitoMx + Orthophosphate@cyto, no gene assigned.
- Orthophosphate [cytosol] + S Malate [mitochondrium] <=> Orthophosphate [mitochondrium] + S Malate [cytosol]. Orthophosphate@A + _S__Malate@B <=> Orthophosphate@B + _S__Malate@A, no gene assigned.
- S Malate [cytosol] + Sulfate [mitochondrium] <=> S Malate [mitochondrium] + Sulfate [cytosol]. _S__Malate@A + Sulfate@B <=> _S__Malate@B + Sulfate@A, no gene assigned.
- Sulfate [cytosol] + 2 ATP [cytosol] + 2 H2O [cytosol] => Sulfate [bile] + 2 ADP [cytosol] + 2 Orthophosphate [cytosol]. Sulfate@A + 2 ATP@A + 2 H2O@A __> Sulfate@B + 2 ADP@A + 2 Orthophosphate@A, no gene assigned.
- Sulfate [cytosol] <=> Sulfate [microsome]. Sulfate@A <=> Sulfate@B, no gene assigned.
- Malonate [cytosol] + Sulfate [mitochondrium] <=> Malonate [mitochondrium] + Sulfate [cytosol]. Malonate@A + Sulfate@B <=> Malonate@B + Sulfate@A, no gene assigned.
- 2 Sulfate [outside the cell] + Oxalate [cytosol] <=> 2 Sulfate [cytosol] + Oxalate [outside the cell]. 2 Sulfate@B + Oxalate@A <=> 2 Sulfate@A + Oxalate@B, no gene assigned.
- Malonate [cytosol] + Orthophosphate [mitochondrium] <=> Malonate [mitochondrium] + Orthophosphate [cytosol]. Malonate@A + Orthophosphate@B <=> Malonate@B + Orthophosphate@A, no gene assigned.
- Malonate [cytosol] + Sulfite [mitochondrium] <=> Malonate [mitochondrium] + Sulfite [cytosol]. Malonate@A + Sulfite@B <=> Malonate@B + Sulfite@A, no gene assigned.
- S Malate [cytosol] + Sulfite [mitochondrium] <=> S Malate [mitochondrium] + Sulfite [cytosol]. _S__Malate@A + Sulfite@B <=> _S__Malate@B + Sulfite@A, no gene assigned.
- Fumarate [cytosol] + S Malate [mitochondrium] <=> Fumarate [mitochondrium] + S Malate [cytosol]. Fumarate@A + _S__Malate@B <=> Fumarate@B + _S__Malate@A, no gene assigned.
- Citrate [mitochondrium] + S Malate [cytosol] <=> Citrate [cytosol] + S Malate [mitochondrium]. Citrate@mitoMx + _S__Malate@cyto <=> Citrate@cyto + _S__Malate@mitoMx, no gene assigned.
- Isocitrate [mitochondrium] + S Malate [cytosol] <=> Isocitrate [cytosol] + S Malate [mitochondrium]. Isocitrate@B + _S__Malate@A <=> Isocitrate@A + _S__Malate@B, no gene assigned.
- cis_Aconitate [mitochondrium] + S Malate [cytosol] <=> cis_Aconitate [cytosol] + S Malate [mitochondrium]. cis_Aconitate@mitoMx + _S__Malate@cyto <=> cis_Aconitate@cyto + _S__Malate@mitoMx, no gene assigned.
- cis_Aconitate [mitochondrium] + Citrate [cytosol] <=> cis_Aconitate [cytosol] + Citrate [mitochondrium]. cis_Aconitate@mitoMx + Citrate@cyto <=> cis_Aconitate@cyto + Citrate@mitoMx, no gene assigned.
- Isocitrate [mitochondrium] + Citrate [cytosol] <=> Isocitrate [cytosol] + Citrate [mitochondrium]. Isocitrate@mitoMx + Citrate@cyto <=> Isocitrate@cyto + Citrate@mitoMx, no gene assigned.
- Citrate [mitochondrium] + Isocitrate [cytosol] <=> Citrate [cytosol] + Isocitrate [mitochondrium]. Citrate@mitoMx + Isocitrate@cyto <=> Citrate@cyto + Isocitrate@mitoMx, no gene assigned.
- Citrate [cytosol] + Isocitrate [mitochondrium] <=> Citrate [mitochondrium] + Isocitrate [cytosol]. Citrate@A + Isocitrate@B <=> Citrate@B + Isocitrate@A, no gene assigned.
- Citrate [mitochondrium] + cis_Aconitate [cytosol] <=> Citrate [cytosol] + cis_Aconitate [mitochondrium]. Citrate@mitoMx + cis_Aconitate@cyto <=> Citrate@cyto + cis_Aconitate@mitoMx, no gene assigned.
- Citrate [outside the cell] + Sodium [outside the cell] <=> Citrate [cytosol] + Sodium [cytosol]. Citrate@A + Sodium@A <=> Citrate@B + Sodium@B, no gene assigned.
- 3 Sodium [outside the cell] + Citrate [outside the cell] <=> 3 Sodium [cytosol] + Citrate [cytosol]. 3 Sodium@ext + Citrate@ext <=> 3 Sodium@cyto + Citrate@cyto, no gene assigned.
- 4 Sodium [outside the cell] + Citrate [outside the cell] <=> 4 Sodium [cytosol] + Citrate [cytosol]. 4 Sodium@ext + Citrate@ext <=> 4 Sodium@cyto + Citrate@cyto, no gene assigned.
- cis_Aconitate [mitochondrium] + Oxalate [cytosol] <=> cis_Aconitate [cytosol] + Oxalate [mitochondrium]. cis_Aconitate@mitoMx + Oxalate@cyto <=> cis_Aconitate@cyto + Oxalate@mitoMx, no gene assigned.
- Isocitrate [mitochondrium] + Oxalate [cytosol] <=> Isocitrate [cytosol] + Oxalate [mitochondrium]. Isocitrate@mitoMx + Oxalate@cyto <=> Isocitrate@cyto + Oxalate@mitoMx, no gene assigned.
- cis_Aconitate [mitochondrium] + Isocitrate [cytosol] <=> cis_Aconitate [cytosol] + Isocitrate [mitochondrium]. cis_Aconitate@mitoMx + Isocitrate@cyto <=> cis_Aconitate@cyto + Isocitrate@mitoMx, no gene assigned.
- Isocitrate [mitochondrium] + cis_Aconitate [cytosol] <=> Isocitrate [cytosol] + cis_Aconitate [mitochondrium]. Isocitrate@mitoMx + cis_Aconitate@cyto <=> Isocitrate@cyto + cis_Aconitate@mitoMx, no gene assigned.
- 3 Sodium [outside the cell] + Succinate [outside the cell] <=> 3 Sodium [cytosol] + Succinate [cytosol]. 3 Sodium@ext + Succinate@ext <=> 3 Sodium@cyto + Succinate@cyto, no gene assigned.
- Glutathione [cytosol] + Orthophosphate [mitochondrium] <=> Glutathione [mitochondrium] + Orthophosphate [cytosol]. Glutathione@A + Orthophosphate@B <=> Glutathione@B + Orthophosphate@A, no gene assigned.
- Propanoyl_CoA [cytosol] + ATP [cytosol] + H2O [cytosol] <=> Propanoyl_CoA [peroxysome] + ADP [cytosol] + Orthophosphate [cytosol]. Propanoyl_CoA@cyto + ATP@cyto + H2O@cyto <=> Propanoyl_CoA@peroxy + ADP@cyto + Orthophosphate@cyto, no gene assigned.
- Propanoyl_CoA [cytosol] <=> Propanoyl_CoA [peroxysome]. Propanoyl_CoA@A <=> Propanoyl_CoA@B, no gene assigned.
- Palmitoyl_CoA [cytosol] + ATP [cytosol] + H2O [cytosol] <=> Palmitoyl_CoA [peroxysome] + ADP [cytosol] + Orthophosphate [cytosol]. Palmitoyl_CoA@cyto + ATP@cyto + H2O@cyto <=> Palmitoyl_CoA@peroxy + ADP@cyto + Orthophosphate@cyto, no gene assigned.
- Urate [cytosol] + ATP [cytosol] + H2O [cytosol] <=> Urate [outside the cell] + ADP [cytosol] + Orthophosphate [cytosol]. Urate@cyto + ATP@cyto + H2O@cyto <=> Urate@ext + ADP@cyto + Orthophosphate@cyto, no gene assigned.
- Stearoyl_CoA [cytosol] + ATP [cytosol] + H2O [cytosol] <=> Stearoyl_CoA [peroxysome] + ADP [cytosol] + Orthophosphate [cytosol]. Stearoyl_CoA@cyto + ATP@cyto + H2O@cyto <=> Stearoyl_CoA@peroxy + ADP@cyto + Orthophosphate@cyto, no gene assigned.
- Oleoyl_CoA [cytosol] + ATP [cytosol] + H2O [cytosol] <=> Oleoyl_CoA [peroxysome] + ADP [cytosol] + Orthophosphate [cytosol]. Oleoyl_CoA@cyto + ATP@cyto + H2O@cyto <=> Oleoyl_CoA@peroxy + ADP@cyto + Orthophosphate@cyto, no gene assigned.
- 3',5' Cyclic AMP [cytosol] + ATP [cytosol] + H2O [cytosol] <=> 3',5' Cyclic AMP [outside the cell] + ADP [cytosol] + Orthophosphate [cytosol]. 3',5'_Cyclic_AMP@cyto + ATP@cyto + H2O@cyto <=> 3',5'_Cyclic_AMP@ext + ADP@cyto + Orthophosphate@cyto, no gene assigned.
- 3',5' Cyclic GMP [cytosol] + ATP [cytosol] + H2O [cytosol] <=> 3',5' Cyclic GMP [outside the cell] + ADP [cytosol] + Orthophosphate [cytosol]. 3',5'_Cyclic_GMP@cyto + ATP@cyto + H2O@cyto <=> 3',5'_Cyclic_GMP@ext + ADP@cyto + Orthophosphate@cyto, no gene assigned.
- 2 Methylbutanoyl CoA [cytosol] + ATP [cytosol] + H2O [cytosol] <=> 2 Methylbutanoyl CoA [peroxysome] + ADP [cytosol] + Orthophosphate [cytosol]. 2_Methylbutanoyl_CoA@cyto + ATP@cyto + H2O@cyto <=> 2_Methylbutanoyl_CoA@peroxy + ADP@cyto + Orthophosphate@cyto, no gene assigned.
- Tetradecanoyl_CoA [cytosol] + ATP [cytosol] + H2O [cytosol] <=> Tetradecanoyl_CoA [peroxysome] + ADP [cytosol] + Orthophosphate [cytosol]. Tetradecanoyl_CoA@cyto + ATP@cyto + H2O@cyto <=> Tetradecanoyl_CoA@peroxy + ADP@cyto + Orthophosphate@cyto, no gene assigned.
- 2 Methylprop 2 enoyl CoA [cytosol] + ATP [cytosol] + H2O [cytosol] <=> 2 Methylprop 2 enoyl CoA [peroxysome] + ADP [cytosol] + Orthophosphate [cytosol]. 2_Methylprop_2_enoyl_CoA@cyto + ATP@cyto + H2O@cyto <=> 2_Methylprop_2_enoyl_CoA@peroxy + ADP@cyto + Orthophosphate@cyto, no gene assigned.
- 3alpha,7alpha Dihydroxy 5beta cholestanate [cytosol] + ATP [cytosol] + H2O [cytosol] <=> 3alpha,7alpha Dihydroxy 5beta cholestanate [peroxysome] + ADP [cytosol] + Orthophosphate [cytosol]. 3alpha,7alpha_Dihydroxy_5beta_cholestanate@cyto + ATP@cyto + H2O@cyto <=> 3alpha,7alpha_Dihydroxy_5beta_cholestanate@peroxy + ADP@cyto + Orthophosphate@cyto, no gene assigned.
- 3alpha,7alpha,12alpha Trihydroxy 5beta cholestanoate [cytosol] + ATP [cytosol] + H2O [cytosol] <=> 3alpha,7alpha,12alpha Trihydroxy 5beta cholestanoate [peroxysome] + ADP [cytosol] + Orthophosphate [cytosol]. 3alpha,7alpha,12alpha_Trihydroxy_5beta_cholestanoate@cyto + ATP@cyto + H2O@cyto <=> 3alpha,7alpha,12alpha_Trihydroxy_5beta_cholestanoate@peroxy + ADP@cyto + Orthophosphate@cyto, no gene assigned.
- 3 Oxopalmitoyl CoA [cytosol] + ATP [cytosol] + H2O [cytosol] <=> 3 Oxopalmitoyl CoA [peroxysome] + ADP [cytosol] + Orthophosphate [cytosol]. 3_Oxopalmitoyl_CoA@cyto + ATP@cyto + H2O@cyto <=> 3_Oxopalmitoyl_CoA@peroxy + ADP@cyto + Orthophosphate@cyto, no gene assigned.
- 3 Oxododecanoyl CoA [cytosol] + ATP [cytosol] + H2O [cytosol] <=> 3 Oxododecanoyl CoA [peroxysome] + ADP [cytosol] + Orthophosphate [cytosol]. 3_Oxododecanoyl_CoA@cyto + ATP@cyto + H2O@cyto <=> 3_Oxododecanoyl_CoA@peroxy + ADP@cyto + Orthophosphate@cyto, no gene assigned.
- Decanoyl_CoA [cytosol] + ATP [cytosol] + H2O [cytosol] <=> Decanoyl_CoA [peroxysome] + ADP [cytosol] + Orthophosphate [cytosol]. Decanoyl_CoA@cyto + ATP@cyto + H2O@cyto <=> Decanoyl_CoA@peroxy + ADP@cyto + Orthophosphate@cyto, no gene assigned.
- Bilirubin beta diglucuronide [microsome] + ATP [microsome] + H2O [microsome] => Bilirubin beta diglucuronide [bile] + ADP [microsome] + Orthophosphate [microsome]. Bilirubin_beta_diglucuronide@A + ATP@A + H2O@A __> Bilirubin_beta_diglucuronide@B + ADP@A + Orthophosphate@A, no gene assigned.
- Bilirubin beta diglucuronide [cytosol] + ATP [cytosol] + H2O [cytosol] <=> Bilirubin beta diglucuronide [bile] + ADP [cytosol] + Orthophosphate [cytosol]. Bilirubin_beta_diglucuronide@cyto + ATP@cyto + H2O@cyto <=> Bilirubin_beta_diglucuronide@bile + ADP@cyto + Orthophosphate@cyto, no gene assigned.
- Linoleoyl_CoA [cytosol] + ATP [cytosol] + H2O [cytosol] <=> Linoleoyl_CoA [peroxysome] + ADP [cytosol] + Orthophosphate [cytosol]. Linoleoyl_CoA@cyto + ATP@cyto + H2O@cyto <=> Linoleoyl_CoA@peroxy + ADP@cyto + Orthophosphate@cyto, no gene assigned.
- 9Z,12Z,15Z Octadecatrienoyl CoA [cytosol] + ATP [cytosol] + H2O [cytosol] <=> 9Z,12Z,15Z Octadecatrienoyl CoA [peroxysome] + ADP [cytosol] + Orthophosphate [cytosol]. _9Z,12Z,15Z__Octadecatrienoyl_CoA@cyto + ATP@cyto + H2O@cyto <=> _9Z,12Z,15Z__Octadecatrienoyl_CoA@peroxy + ADP@cyto + Orthophosphate@cyto, no gene assigned.
- gamma Linolenoyl CoA [cytosol] + ATP [cytosol] + H2O [cytosol] <=> gamma Linolenoyl CoA [peroxysome] + ADP [cytosol] + Orthophosphate [cytosol]. gamma_Linolenoyl_CoA@cyto + ATP@cyto + H2O@cyto <=> gamma_Linolenoyl_CoA@peroxy + ADP@cyto + Orthophosphate@cyto, no gene assigned.
- Arachidonyl_CoA [cytosol] + ATP [cytosol] + H2O [cytosol] <=> Arachidonyl_CoA [peroxysome] + ADP [cytosol] + Orthophosphate [cytosol]. Arachidonyl_CoA@cyto + ATP@cyto + H2O@cyto <=> Arachidonyl_CoA@peroxy + ADP@cyto + Orthophosphate@cyto, no gene assigned.
- Free Triacylglycerol pool [cytosol] + ATP [cytosol] + H2O [cytosol] <=> Free Triacylglycerol pool [bile] + ADP [cytosol] + Orthophosphate [cytosol]. Free_Triacylglycerol_pool@cyto + ATP@cyto + H2O@cyto <=> Free_Triacylglycerol_pool@bile + ADP@cyto + Orthophosphate@cyto, no gene assigned.
- Free Triacylglycerol pool [cytosol] + ATP [cytosol] + H2O [cytosol] <=> Free Triacylglycerol pool [outside the cell] + ADP [cytosol] + Orthophosphate [cytosol]. Free_Triacylglycerol_pool@cyto + ATP@cyto + H2O@cyto <=> Free_Triacylglycerol_pool@ext + ADP@cyto + Orthophosphate@cyto, no gene assigned.
- PC VLDL pool [cytosol] + ATP [cytosol] + H2O [cytosol] <=> PC VLDL pool [bile] + ADP [cytosol] + Orthophosphate [cytosol]. PC_VLDL_pool@cyto + ATP@cyto + H2O@cyto <=> PC_VLDL_pool@bile + ADP@cyto + Orthophosphate@cyto, no gene assigned.
- PC VLDL pool [cytosol] + ATP [cytosol] + H2O [cytosol] <=> PC VLDL pool [outside the cell] + ADP [cytosol] + Orthophosphate [cytosol]. PC_VLDL_pool@cyto + ATP@cyto + H2O@cyto <=> PC_VLDL_pool@ext + ADP@cyto + Orthophosphate@cyto, no gene assigned.
- PG VLDL pool [cytosol] + ATP [cytosol] + H2O [cytosol] <=> PG VLDL pool [bile] + ADP [cytosol] + Orthophosphate [cytosol]. PG_VLDL_pool@cyto + ATP@cyto + H2O@cyto <=> PG_VLDL_pool@bile + ADP@cyto + Orthophosphate@cyto, no gene assigned.
- PG VLDL pool [cytosol] + ATP [cytosol] + H2O [cytosol] <=> PG VLDL pool [outside the cell] + ADP [cytosol] + Orthophosphate [cytosol]. PG_VLDL_pool@cyto + ATP@cyto + H2O@cyto <=> PG_VLDL_pool@ext + ADP@cyto + Orthophosphate@cyto, no gene assigned.
- PE VLDL pool [cytosol] + ATP [cytosol] + H2O [cytosol] <=> PE VLDL pool [bile] + ADP [cytosol] + Orthophosphate [cytosol]. PE_VLDL_pool@cyto + ATP@cyto + H2O@cyto <=> PE_VLDL_pool@bile + ADP@cyto + Orthophosphate@cyto, no gene assigned.
- PE VLDL pool [cytosol] + ATP [cytosol] + H2O [cytosol] <=> PE VLDL pool [outside the cell] + ADP [cytosol] + Orthophosphate [cytosol]. PE_VLDL_pool@cyto + ATP@cyto + H2O@cyto <=> PE_VLDL_pool@ext + ADP@cyto + Orthophosphate@cyto, no gene assigned.
- L 2 Lyso PE pool [cytosol] + ATP [cytosol] + H2O [cytosol] <=> L 2 Lyso PE pool [bile] + ADP [cytosol] + Orthophosphate [cytosol]. L_2_Lyso_PE_pool@cyto + ATP@cyto + H2O@cyto <=> L_2_Lyso_PE_pool@bile + ADP@cyto + Orthophosphate@cyto, no gene assigned.
- L 2 Lyso PE pool [cytosol] + ATP [cytosol] + H2O [cytosol] <=> L 2 Lyso PE pool [outside the cell] + ADP [cytosol] + Orthophosphate [cytosol]. L_2_Lyso_PE_pool@cyto + ATP@cyto + H2O@cyto <=> L_2_Lyso_PE_pool@ext + ADP@cyto + Orthophosphate@cyto, no gene assigned.
- SM_pool [cytosol] + ATP [cytosol] + H2O [cytosol] <=> SM_pool [bile] + ADP [cytosol] + Orthophosphate [cytosol]. SM_pool@cyto + ATP@cyto + H2O@cyto <=> SM_pool@bile + ADP@cyto + Orthophosphate@cyto, no gene assigned.
- SM_pool [cytosol] + ATP [cytosol] + H2O [cytosol] <=> SM_pool [outside the cell] + ADP [cytosol] + Orthophosphate [cytosol]. SM_pool@cyto + ATP@cyto + H2O@cyto <=> SM_pool@ext + ADP@cyto + Orthophosphate@cyto, no gene assigned.
- PI_pool [cytosol] + ATP [cytosol] + H2O [cytosol] <=> PI_pool [bile] + ADP [cytosol] + Orthophosphate [cytosol]. PI_pool@cyto + ATP@cyto + H2O@cyto <=> PI_pool@bile + ADP@cyto + Orthophosphate@cyto, no gene assigned.
- PI_pool [cytosol] + ATP [cytosol] + H2O [cytosol] <=> PI_pool [outside the cell] + ADP [cytosol] + Orthophosphate [cytosol]. PI_pool@cyto + ATP@cyto + H2O@cyto <=> PI_pool@ext + ADP@cyto + Orthophosphate@cyto, no gene assigned.
- PI 3P pool [cytosol] + ATP [cytosol] + H2O [cytosol] <=> PI 3P pool [bile] + ADP [cytosol] + Orthophosphate [cytosol]. PI_3P_pool@cyto + ATP@cyto + H2O@cyto <=> PI_3P_pool@bile + ADP@cyto + Orthophosphate@cyto, no gene assigned.
- PI 3P pool [cytosol] + ATP [cytosol] + H2O [cytosol] <=> PI 3P pool [outside the cell] + ADP [cytosol] + Orthophosphate [cytosol]. PI_3P_pool@cyto + ATP@cyto + H2O@cyto <=> PI_3P_pool@ext + ADP@cyto + Orthophosphate@cyto, no gene assigned.
- PI 4P pool [cytosol] + ATP [cytosol] + H2O [cytosol] <=> PI 4P pool [bile] + ADP [cytosol] + Orthophosphate [cytosol]. PI_4P_pool@cyto + ATP@cyto + H2O@cyto <=> PI_4P_pool@bile + ADP@cyto + Orthophosphate@cyto, no gene assigned.
- PI 4P pool [cytosol] + ATP [cytosol] + H2O [cytosol] <=> PI 4P pool [outside the cell] + ADP [cytosol] + Orthophosphate [cytosol]. PI_4P_pool@cyto + ATP@cyto + H2O@cyto <=> PI_4P_pool@ext + ADP@cyto + Orthophosphate@cyto, no gene assigned.
- PI 5P pool [cytosol] + ATP [cytosol] + H2O [cytosol] <=> PI 5P pool [bile] + ADP [cytosol] + Orthophosphate [cytosol]. PI_5P_pool@cyto + ATP@cyto + H2O@cyto <=> PI_5P_pool@bile + ADP@cyto + Orthophosphate@cyto, no gene assigned.
- PI 5P pool [cytosol] + ATP [cytosol] + H2O [cytosol] <=> PI 5P pool [outside the cell] + ADP [cytosol] + Orthophosphate [cytosol]. PI_5P_pool@cyto + ATP@cyto + H2O@cyto <=> PI_5P_pool@ext + ADP@cyto + Orthophosphate@cyto, no gene assigned.
- PI 4,5PP pool [cytosol] + ATP [cytosol] + H2O [cytosol] <=> PI 4,5PP pool [bile] + ADP [cytosol] + Orthophosphate [cytosol]. PI_4,5PP_pool@cyto + ATP@cyto + H2O@cyto <=> PI_4,5PP_pool@bile + ADP@cyto + Orthophosphate@cyto, no gene assigned.
- PI 4,5PP pool [cytosol] + ATP [cytosol] + H2O [cytosol] <=> PI 4,5PP pool [outside the cell] + ADP [cytosol] + Orthophosphate [cytosol]. PI_4,5PP_pool@cyto + ATP@cyto + H2O@cyto <=> PI_4,5PP_pool@ext + ADP@cyto + Orthophosphate@cyto, no gene assigned.
- PI 3,4,5PPP pool [cytosol] + ATP [cytosol] + H2O [cytosol] <=> PI 3,4,5PPP pool [bile] + ADP [cytosol] + Orthophosphate [cytosol]. PI_3,4,5PPP_pool@cyto + ATP@cyto + H2O@cyto <=> PI_3,4,5PPP_pool@bile + ADP@cyto + Orthophosphate@cyto, no gene assigned.
- PI 3,4,5PPP pool [cytosol] + ATP [cytosol] + H2O [cytosol] <=> PI 3,4,5PPP pool [outside the cell] + ADP [cytosol] + Orthophosphate [cytosol]. PI_3,4,5PPP_pool@cyto + ATP@cyto + H2O@cyto <=> PI_3,4,5PPP_pool@ext + ADP@cyto + Orthophosphate@cyto, no gene assigned.
- PGP_pool [cytosol] + ATP [cytosol] + H2O [cytosol] <=> PGP_pool [bile] + ADP [cytosol] + Orthophosphate [cytosol]. PGP_pool@cyto + ATP@cyto + H2O@cyto <=> PGP_pool@bile + ADP@cyto + Orthophosphate@cyto, no gene assigned.
- PGP_pool [cytosol] + ATP [cytosol] + H2O [cytosol] <=> PGP_pool [outside the cell] + ADP [cytosol] + Orthophosphate [cytosol]. PGP_pool@cyto + ATP@cyto + H2O@cyto <=> PGP_pool@ext + ADP@cyto + Orthophosphate@cyto, no gene assigned.
- Cholesteryl_palmitate [cytosol] + ATP [cytosol] + H2O [cytosol] <=> Cholesteryl_palmitate [bile] + ADP [cytosol] + Orthophosphate [cytosol]. Cholesteryl_palmitate@cyto + ATP@cyto + H2O@cyto <=> Cholesteryl_palmitate@bile + ADP@cyto + Orthophosphate@cyto, no gene assigned.
- Cholesteryl_palmitate [cytosol] + ATP [cytosol] + H2O [cytosol] <=> Cholesteryl_palmitate [outside the cell] + ADP [cytosol] + Orthophosphate [cytosol]. Cholesteryl_palmitate@cyto + ATP@cyto + H2O@cyto <=> Cholesteryl_palmitate@ext + ADP@cyto + Orthophosphate@cyto, no gene assigned.
- Cholesterol ester palmn [cytosol] + ATP [cytosol] + H2O [cytosol] <=> Cholesterol ester palmn [bile] + ADP [cytosol] + Orthophosphate [cytosol]. Cholesterol_ester_palmn@cyto + ATP@cyto + H2O@cyto <=> Cholesterol_ester_palmn@bile + ADP@cyto + Orthophosphate@cyto, no gene assigned.
- Cholesterol ester palmn [cytosol] + ATP [cytosol] + H2O [cytosol] <=> Cholesterol ester palmn [outside the cell] + ADP [cytosol] + Orthophosphate [cytosol]. Cholesterol_ester_palmn@cyto + ATP@cyto + H2O@cyto <=> Cholesterol_ester_palmn@ext + ADP@cyto + Orthophosphate@cyto, no gene assigned.
- Cholesterol ester stea [cytosol] + ATP [cytosol] + H2O [cytosol] <=> Cholesterol ester stea [bile] + ADP [cytosol] + Orthophosphate [cytosol]. Cholesterol_ester_stea@cyto + ATP@cyto + H2O@cyto <=> Cholesterol_ester_stea@bile + ADP@cyto + Orthophosphate@cyto, no gene assigned.
- Cholesterol ester stea [cytosol] + ATP [cytosol] + H2O [cytosol] <=> Cholesterol ester stea [outside the cell] + ADP [cytosol] + Orthophosphate [cytosol]. Cholesterol_ester_stea@cyto + ATP@cyto + H2O@cyto <=> Cholesterol_ester_stea@ext + ADP@cyto + Orthophosphate@cyto, no gene assigned.
- Cholesterol ester ol [cytosol] + ATP [cytosol] + H2O [cytosol] <=> Cholesterol ester ol [bile] + ADP [cytosol] + Orthophosphate [cytosol]. Cholesterol_ester_ol@cyto + ATP@cyto + H2O@cyto <=> Cholesterol_ester_ol@bile + ADP@cyto + Orthophosphate@cyto, no gene assigned.
- Cholesterol ester ol [cytosol] + ATP [cytosol] + H2O [cytosol] <=> Cholesterol ester ol [outside the cell] + ADP [cytosol] + Orthophosphate [cytosol]. Cholesterol_ester_ol@cyto + ATP@cyto + H2O@cyto <=> Cholesterol_ester_ol@ext + ADP@cyto + Orthophosphate@cyto, no gene assigned.
- Cholesterol ester lin [cytosol] + ATP [cytosol] + H2O [cytosol] <=> Cholesterol ester lin [bile] + ADP [cytosol] + Orthophosphate [cytosol]. Cholesterol_ester_lin@cyto + ATP@cyto + H2O@cyto <=> Cholesterol_ester_lin@bile + ADP@cyto + Orthophosphate@cyto, no gene assigned.
- Cholesterol ester lin [cytosol] + ATP [cytosol] + H2O [cytosol] <=> Cholesterol ester lin [outside the cell] + ADP [cytosol] + Orthophosphate [cytosol]. Cholesterol_ester_lin@cyto + ATP@cyto + H2O@cyto <=> Cholesterol_ester_lin@ext + ADP@cyto + Orthophosphate@cyto, no gene assigned.
- Cholesterol ester ala [cytosol] + ATP [cytosol] + H2O [cytosol] <=> Cholesterol ester ala [bile] + ADP [cytosol] + Orthophosphate [cytosol]. Cholesterol_ester_ala@cyto + ATP@cyto + H2O@cyto <=> Cholesterol_ester_ala@bile + ADP@cyto + Orthophosphate@cyto, no gene assigned.
- Cholesterol ester ala [cytosol] + ATP [cytosol] + H2O [cytosol] <=> Cholesterol ester ala [outside the cell] + ADP [cytosol] + Orthophosphate [cytosol]. Cholesterol_ester_ala@cyto + ATP@cyto + H2O@cyto <=> Cholesterol_ester_ala@ext + ADP@cyto + Orthophosphate@cyto, no gene assigned.
- Cholesterol ester gla [cytosol] + ATP [cytosol] + H2O [cytosol] <=> Cholesterol ester gla [bile] + ADP [cytosol] + Orthophosphate [cytosol]. Cholesterol_ester_gla@cyto + ATP@cyto + H2O@cyto <=> Cholesterol_ester_gla@bile + ADP@cyto + Orthophosphate@cyto, no gene assigned.
- Cholesterol ester gla [cytosol] + ATP [cytosol] + H2O [cytosol] <=> Cholesterol ester gla [outside the cell] + ADP [cytosol] + Orthophosphate [cytosol]. Cholesterol_ester_gla@cyto + ATP@cyto + H2O@cyto <=> Cholesterol_ester_gla@ext + ADP@cyto + Orthophosphate@cyto, no gene assigned.
- Cholesterol ester arach [cytosol] + ATP [cytosol] + H2O [cytosol] <=> Cholesterol ester arach [bile] + ADP [cytosol] + Orthophosphate [cytosol]. Cholesterol_ester_arach@cyto + ATP@cyto + H2O@cyto <=> Cholesterol_ester_arach@bile + ADP@cyto + Orthophosphate@cyto, no gene assigned.
- Cholesterol ester arach [cytosol] + ATP [cytosol] + H2O [cytosol] <=> Cholesterol ester arach [outside the cell] + ADP [cytosol] + Orthophosphate [cytosol]. Cholesterol_ester_arach@cyto + ATP@cyto + H2O@cyto <=> Cholesterol_ester_arach@ext + ADP@cyto + Orthophosphate@cyto, no gene assigned.
- 1 Acylglycerol 3P pool [cytosol] + ATP [cytosol] + H2O [cytosol] <=> 1 Acylglycerol 3P pool [bile] + ADP [cytosol] + Orthophosphate [cytosol]. 1_Acylglycerol_3P_pool@cyto + ATP@cyto + H2O@cyto <=> 1_Acylglycerol_3P_pool@bile + ADP@cyto + Orthophosphate@cyto, no gene assigned.
- 1 Acylglycerol 3P pool [cytosol] + ATP [cytosol] + H2O [cytosol] <=> 1 Acylglycerol 3P pool [outside the cell] + ADP [cytosol] + Orthophosphate [cytosol]. 1_Acylglycerol_3P_pool@cyto + ATP@cyto + H2O@cyto <=> 1_Acylglycerol_3P_pool@ext + ADP@cyto + Orthophosphate@cyto, no gene assigned.
- 1 Acylglycerol 3P palm [cytosol] + ATP [cytosol] + H2O [cytosol] <=> 1 Acylglycerol 3P palm [bile] + ADP [cytosol] + Orthophosphate [cytosol]. 1_Acylglycerol_3P_palm@cyto + ATP@cyto + H2O@cyto <=> 1_Acylglycerol_3P_palm@bile + ADP@cyto + Orthophosphate@cyto, no gene assigned.
- 1 Acylglycerol 3P palm [cytosol] + ATP [cytosol] + H2O [cytosol] <=> 1 Acylglycerol 3P palm [outside the cell] + ADP [cytosol] + Orthophosphate [cytosol]. 1_Acylglycerol_3P_palm@cyto + ATP@cyto + H2O@cyto <=> 1_Acylglycerol_3P_palm@ext + ADP@cyto + Orthophosphate@cyto, no gene assigned.
- 1 Acylglycerol 3P palmn [cytosol] + ATP [cytosol] + H2O [cytosol] <=> 1 Acylglycerol 3P palmn [bile] + ADP [cytosol] + Orthophosphate [cytosol]. 1_Acylglycerol_3P_palmn@cyto + ATP@cyto + H2O@cyto <=> 1_Acylglycerol_3P_palmn@bile + ADP@cyto + Orthophosphate@cyto, no gene assigned.
- 1 Acylglycerol 3P palmn [cytosol] + ATP [cytosol] + H2O [cytosol] <=> 1 Acylglycerol 3P palmn [outside the cell] + ADP [cytosol] + Orthophosphate [cytosol]. 1_Acylglycerol_3P_palmn@cyto + ATP@cyto + H2O@cyto <=> 1_Acylglycerol_3P_palmn@ext + ADP@cyto + Orthophosphate@cyto, no gene assigned.
- 1 Acylglycerol 3P stea [cytosol] + ATP [cytosol] + H2O [cytosol] <=> 1 Acylglycerol 3P stea [bile] + ADP [cytosol] + Orthophosphate [cytosol]. 1_Acylglycerol_3P_stea@cyto + ATP@cyto + H2O@cyto <=> 1_Acylglycerol_3P_stea@bile + ADP@cyto + Orthophosphate@cyto, no gene assigned.
- 1 Acylglycerol 3P stea [cytosol] + ATP [cytosol] + H2O [cytosol] <=> 1 Acylglycerol 3P stea [outside the cell] + ADP [cytosol] + Orthophosphate [cytosol]. 1_Acylglycerol_3P_stea@cyto + ATP@cyto + H2O@cyto <=> 1_Acylglycerol_3P_stea@ext + ADP@cyto + Orthophosphate@cyto, no gene assigned.
- 1 Acylglycerol 3P ol [cytosol] + ATP [cytosol] + H2O [cytosol] <=> 1 Acylglycerol 3P ol [bile] + ADP [cytosol] + Orthophosphate [cytosol]. 1_Acylglycerol_3P_ol@cyto + ATP@cyto + H2O@cyto <=> 1_Acylglycerol_3P_ol@bile + ADP@cyto + Orthophosphate@cyto, no gene assigned.
- 1 Acylglycerol 3P ol [cytosol] + ATP [cytosol] + H2O [cytosol] <=> 1 Acylglycerol 3P ol [outside the cell] + ADP [cytosol] + Orthophosphate [cytosol]. 1_Acylglycerol_3P_ol@cyto + ATP@cyto + H2O@cyto <=> 1_Acylglycerol_3P_ol@ext + ADP@cyto + Orthophosphate@cyto, no gene assigned.
- 1 Acylglycerol 3P lin [cytosol] + ATP [cytosol] + H2O [cytosol] <=> 1 Acylglycerol 3P lin [bile] + ADP [cytosol] + Orthophosphate [cytosol]. 1_Acylglycerol_3P_lin@cyto + ATP@cyto + H2O@cyto <=> 1_Acylglycerol_3P_lin@bile + ADP@cyto + Orthophosphate@cyto, no gene assigned.
- 1 Acylglycerol 3P lin [cytosol] + ATP [cytosol] + H2O [cytosol] <=> 1 Acylglycerol 3P lin [outside the cell] + ADP [cytosol] + Orthophosphate [cytosol]. 1_Acylglycerol_3P_lin@cyto + ATP@cyto + H2O@cyto <=> 1_Acylglycerol_3P_lin@ext + ADP@cyto + Orthophosphate@cyto, no gene assigned.
- 1 Acylglycerol 3P ala [cytosol] + ATP [cytosol] + H2O [cytosol] <=> 1 Acylglycerol 3P ala [bile] + ADP [cytosol] + Orthophosphate [cytosol]. 1_Acylglycerol_3P_ala@cyto + ATP@cyto + H2O@cyto <=> 1_Acylglycerol_3P_ala@bile + ADP@cyto + Orthophosphate@cyto, no gene assigned.
- 1 Acylglycerol 3P ala [cytosol] + ATP [cytosol] + H2O [cytosol] <=> 1 Acylglycerol 3P ala [outside the cell] + ADP [cytosol] + Orthophosphate [cytosol]. 1_Acylglycerol_3P_ala@cyto + ATP@cyto + H2O@cyto <=> 1_Acylglycerol_3P_ala@ext + ADP@cyto + Orthophosphate@cyto, no gene assigned.
- 1 Acylglycerol 3P gla [cytosol] + ATP [cytosol] + H2O [cytosol] <=> 1 Acylglycerol 3P gla [bile] + ADP [cytosol] + Orthophosphate [cytosol]. 1_Acylglycerol_3P_gla@cyto + ATP@cyto + H2O@cyto <=> 1_Acylglycerol_3P_gla@bile + ADP@cyto + Orthophosphate@cyto, no gene assigned.
- 1 Acylglycerol 3P gla [cytosol] + ATP [cytosol] + H2O [cytosol] <=> 1 Acylglycerol 3P gla [outside the cell] + ADP [cytosol] + Orthophosphate [cytosol]. 1_Acylglycerol_3P_gla@cyto + ATP@cyto + H2O@cyto <=> 1_Acylglycerol_3P_gla@ext + ADP@cyto + Orthophosphate@cyto, no gene assigned.
- 1 Acylglycerol 3P arach [cytosol] + ATP [cytosol] + H2O [cytosol] <=> 1 Acylglycerol 3P arach [bile] + ADP [cytosol] + Orthophosphate [cytosol]. 1_Acylglycerol_3P_arach@cyto + ATP@cyto + H2O@cyto <=> 1_Acylglycerol_3P_arach@bile + ADP@cyto + Orthophosphate@cyto, no gene assigned.
- 1 Acylglycerol 3P arach [cytosol] + ATP [cytosol] + H2O [cytosol] <=> 1 Acylglycerol 3P arach [outside the cell] + ADP [cytosol] + Orthophosphate [cytosol]. 1_Acylglycerol_3P_arach@cyto + ATP@cyto + H2O@cyto <=> 1_Acylglycerol_3P_arach@ext + ADP@cyto + Orthophosphate@cyto, no gene assigned.
- Phosphatidate VLDL TG pool [cytosol] + ATP [cytosol] + H2O [cytosol] <=> Phosphatidate VLDL TG pool [bile] + ADP [cytosol] + Orthophosphate [cytosol]. Phosphatidate_VLDL_TG_pool@cyto + ATP@cyto + H2O@cyto <=> Phosphatidate_VLDL_TG_pool@bile + ADP@cyto + Orthophosphate@cyto, no gene assigned.